Path2Models BMID000000140656: Reactions with no subsystem (part 3 of 5)
Organism: Clostridium difficile (strain 630)
649 reactions and 448 genes.

277. MNXR61869_i, EC 3.2.1.1
   H2O + alpha-D-glucose <=> alpha-maltopentaose + alpha-D-glucose  (intracellular)
   Genes: MetaCyc_GJFE_1025_MONOMER

278. MNXR63373_i, EC 2.4.1.18
   alpha-D-glucose <=> starch  (intracellular)
   Genes: MetaCyc_GJFE_2746_MONOMER

279. MNXR22478_i, EC 3.2.1.1
   starch + H2O <=> a large-branched glucan  (intracellular)
   Genes: MetaCyc_GJFE_1025_MONOMER

280. MNXR37560_i, EC 2.4.1.1
   a linear malto-oligosaccharide + phosphate <=> a linear malto-oligosaccharide + alpha-D-glucose 1-phosphate(2-)  (intracellular)
   Genes: MetaCyc_GJFE_3663_MONOMER or MetaCyc_GJFE_1024_MONOMER

281. D-Glucose-1-phosphate phosphohydrolase (MNXR33042_i), EC 3.1.3.10
   H2O + alpha-D-glucose 1-phosphate(2-) <=> D-glucopyranose + phosphate  (intracellular)

282. MNXR61962_i, EC 5.3.1.5
   D-glucopyranose <=> keto-D-fructose  (intracellular)
   Genes: MetaCyc_GJFE_3298_MONOMER

283. MNXR61950_i, EC 2.7.1.69
   H2O + a [protein]-L-histidine + D-fructofuranose 1-phosphate(2-) <=> keto-D-fructose + 3'-phospho-L-histidine  (intracellular)
   Genes: MetaCyc_GJFE_505_MONOMER or MetaCyc_GJFE_904_MONOMER or MetaCyc_GJFE_905_MONOMER or MetaCyc_GJFE_906_MONOMER or MetaCyc_GJFE_1500_MONOMER or MetaCyc_GJFE_2541_MONOMER or MetaCyc_GJFE_2542_MONOMER or MetaCyc_GJFE_2548_MONOMER or MetaCyc_GJFE_2550_MONOMER or MetaCyc_GJFE_2631_MONOMER or MetaCyc_GJFE_2730_MONOMER or MetaCyc_GJFE_2776_MONOMER or MetaCyc_GJFE_2888_MONOMER or MetaCyc_GJFE_2889_MONOMER or MetaCyc_GJFE_3110_MONOMER or MetaCyc_GJFE_3114_MONOMER or MetaCyc_GJFE_3262_MONOMER or MetaCyc_GJFE_3265_MONOMER or MetaCyc_GJFE_3295_MONOMER or MetaCyc_GJFE_3320_MONOMER or MetaCyc_GJFE_3351_MONOMER

284. MNXR37417_i, EC 2.7.1.4
   H(+) + ADP + beta-D-fructofuranose 6-phosphate(2-) <=> keto-D-fructose + ATP  (intracellular)
   Genes: MetaCyc_GJFE_1995_MONOMER

285. MNXR62005_i, EC 2.7.1.69
   3'-phospho-L-histidine + alpha-lactose <=> lactose 6-phosphate + a [protein]-L-histidine  (intracellular)
   Genes: MetaCyc_GJFE_505_MONOMER or MetaCyc_GJFE_904_MONOMER or MetaCyc_GJFE_905_MONOMER or MetaCyc_GJFE_906_MONOMER or MetaCyc_GJFE_1500_MONOMER or MetaCyc_GJFE_2541_MONOMER or MetaCyc_GJFE_2542_MONOMER or MetaCyc_GJFE_2548_MONOMER or MetaCyc_GJFE_2550_MONOMER or MetaCyc_GJFE_2631_MONOMER or MetaCyc_GJFE_2730_MONOMER or MetaCyc_GJFE_2776_MONOMER or MetaCyc_GJFE_2888_MONOMER or MetaCyc_GJFE_2889_MONOMER or MetaCyc_GJFE_3110_MONOMER or MetaCyc_GJFE_3114_MONOMER or MetaCyc_GJFE_3262_MONOMER or MetaCyc_GJFE_3265_MONOMER or MetaCyc_GJFE_3295_MONOMER or MetaCyc_GJFE_3320_MONOMER or MetaCyc_GJFE_3351_MONOMER

286. MNXR61610_i, EC 2.7.1.69
   sucrose + 3'-phospho-L-histidine <=> a [protein]-L-histidine + sugar phosphate  (intracellular)
   Genes: MetaCyc_GJFE_505_MONOMER or MetaCyc_GJFE_904_MONOMER or MetaCyc_GJFE_905_MONOMER or MetaCyc_GJFE_906_MONOMER or MetaCyc_GJFE_1500_MONOMER or MetaCyc_GJFE_2541_MONOMER or MetaCyc_GJFE_2542_MONOMER or MetaCyc_GJFE_2548_MONOMER or MetaCyc_GJFE_2550_MONOMER or MetaCyc_GJFE_2631_MONOMER or MetaCyc_GJFE_2730_MONOMER or MetaCyc_GJFE_2776_MONOMER or MetaCyc_GJFE_2888_MONOMER or MetaCyc_GJFE_2889_MONOMER or MetaCyc_GJFE_3110_MONOMER or MetaCyc_GJFE_3114_MONOMER or MetaCyc_GJFE_3262_MONOMER or MetaCyc_GJFE_3265_MONOMER or MetaCyc_GJFE_3295_MONOMER or MetaCyc_GJFE_3320_MONOMER or MetaCyc_GJFE_3351_MONOMER

287. MNXR61613_i, EC 2.7.3.9
   pyruvate + 3'-phospho-L-histidine <=> a [protein]-L-histidine + phosphoenolpyruvate  (intracellular)
   Genes: MetaCyc_GJFE_2985_MONOMER

288. MNXR37313_i
   beta-D-glucose 1-phosphate(2-) <=> alpha-D-glucose 1-phosphate(2-)  (intracellular)

289. MNXR63000_i
   H(+) + CoA + H2O + N-acetylglutaminylglutamine <=> acetyl-CoA(4-) + 2 L-glutamine zwitterion  (intracellular)

290. MNXR19372_i, EC 2.3.1.128
   CoA + a ribosomal protein-N-acetyl-L-alanine <=> acetyl-CoA(4-) + a ribosomal protein-L-alanine  (intracellular)
   Genes: MetaCyc_GJFE_259_MONOMER

291. 2-amino-4-ketopentanoate thiolase (MNXR9151_i), EC 2.3.1.-
   CoA + 2-amino-4-oxopentanoic acid zwitterion <=> D-alanine zwitterion + acetyl-CoA(4-)  (intracellular)

292. MNXR55828_i, EC 2.3.1.12
   (R)-dihydrolipoamide + acetyl-CoA(4-) <=> CoA + S-acetyldihydrolipoamide  (intracellular)
   Genes: MetaCyc_GJFE_91_MONOMER

293. MNXR61995_i, EC 2.3.1.16
   CoA + 3-oxo-fatty acyl-CoA(4-) <=> acetyl-CoA(4-) + a 2,3,4-saturated fatty acyl CoA  (intracellular)
   Genes: MetaCyc_GJFE_2899_MONOMER

294. MNXR61857_i, EC 1.3.8.-
   an oxidized electron-transfer flavoprotein + a 2,3,4-saturated fatty acyl CoA <=> a reduced electron-transfer flavoprotein + a trans-2-enoyl-CoA  (intracellular)
   Genes: MetaCyc_GJFE_942_MONOMER

295. MNXR20180_i, EC 1.3.8.1
   crotonoyl-CoA(4-) + a reduced electron-transfer flavoprotein <=> an oxidized electron-transfer flavoprotein + butanoyl-CoA  (intracellular)
   Genes: MetaCyc_GJFE_516_MONOMER or MetaCyc_GJFE_1205_MONOMER

296. MNXR63112_i, EC 1.3.8.7
   an oxidized electron-transfer flavoprotein + decanoyl-CoA <=> a reduced electron-transfer flavoprotein + trans-dec-2-enoyl-CoA  (intracellular)
   Genes: MetaCyc_GJFE_942_MONOMER

297. MNXR62459_i, EC 1.3.8.7
   an oxidized electron-transfer flavoprotein + a medium-chain 2,3,4-saturated fatty acyl CoA <=> a reduced electron-transfer flavoprotein + a medium-chain trans-2,3-dehydroacyl-CoA  (intracellular)
   Genes: MetaCyc_GJFE_942_MONOMER

298. MNXR61623_i, EC 2.8.3.9
   acetoacetate + butanoyl-CoA <=> butyrate + acetoacetyl-CoA  (intracellular)
   Genes: MetaCyc_GJFE_2900_MONOMER or MetaCyc_GJFE_2901_MONOMER

299. MNXR61851_i, EC 2.3.1.9
   CoA + acetoacetyl-CoA <=> 2 acetyl-CoA(4-)  (intracellular)
   Genes: MetaCyc_GJFE_3205_MONOMER or MetaCyc_GJFE_1210_MONOMER or MetaCyc_GJFE_2899_MONOMER

300. MNXR1597_i, EC 2.3.1.57, 2.6.1.29
   H(+) + CoA + N(1)-acetylsperminium(3+) <=> acetyl-CoA(4-) + spermine(4+)  (intracellular)
   Genes: MetaCyc_GJFE_1377_MONOMER

301. MNXR20296_i, EC 2.3.1.57
   H(+) + CoA + Aliphatic-N-Acetyl-Diamines <=> an aliphatic α,ω-diamine + acetyl-CoA(4-)  (intracellular)
   Genes: MetaCyc_GJFE_1377_MONOMER

302. MNXR4886_i, EC 2.3.1.57
   H(+) + CoA + N(1)-acetylspermidine <=> spermidine(3+) + acetyl-CoA(4-)  (intracellular)

303. MNXR62028_i, EC 2.3.1.9
   CoA + 2-methylacetoacetyl-CoA(4-) <=> acetyl-CoA(4-) + propanoyl-CoA  (intracellular)
   Genes: MetaCyc_GJFE_1210_MONOMER or MetaCyc_GJFE_2899_MONOMER

304. MNXR62625_i, EC 2.3.1.9
   CoA + β-ketovaleryl-CoA <=> acetyl-CoA(4-) + propanoyl-CoA  (intracellular)
   Genes: MetaCyc_GJFE_1210_MONOMER or MetaCyc_GJFE_2899_MONOMER

305. MNXR21332_i, EC 2.3.1.16
   CoA + 4-hydroxybenzoyl-acetyl-CoA <=> acetyl-CoA(4-) + 4-hydroxybenzoyl-CoA(4-)  (intracellular)
   Genes: MetaCyc_GJFE_3205_MONOMER

306. MNXR63622_i
   acetate + succinyl-CoA <=> acetyl-CoA(4-) + succinate(2-)  (intracellular)
   Genes: MetaCyc_GJFE_2559_MONOMER

307. MNXR20687_i
   acetoacetate + L-3-aminobutanoyl-CoA(3-) <=> acetyl-CoA(4-) + (5S)-5-amino-3-oxohexanoic acid zwitterion  (intracellular)

308. MNXR64187_i, EC 6.2.1.5
   ADP + phosphate + succinyl-CoA <=> CoA + succinate(2-) + ATP  (intracellular)

309. MNXR52112_i, EC 1.3.5.4
   succinate(2-) + a menaquinone <=> a menaquinol + fumarate(2-)  (intracellular)
   Genes: MetaCyc_GJFE_2585_MONOMER

310. MNXR63934_i, EC 1.3.5.3
   protoporphyrinogen(2-) + 3 a menaquinone <=> 3 a menaquinol + Protoporphyrin  (intracellular)

311. MNXR52443_i, EC 1.3.5.2
   orotate + a menaquinol <=> (S)-dihydroorotate + a menaquinone  (intracellular)
   Genes: MetaCyc_GJFE_297_MONOMER

312. MNXR63948_i, EC 1.3.5.2, 1.3.99.11
   (S)-dihydroorotate + L-glutamine residue <=> an ubiquinol + orotate  (intracellular)
   Genes: MetaCyc_GJFE_2285_MONOMER or MetaCyc_GJFE_3420_MONOMER or MetaCyc_GJFE_297_MONOMER

313. MNXR63900_i, EC 1.1.5.3
   L-glutamine residue + sn-glycerol 3-phosphate(2-) <=> an ubiquinol + glycerone phosphate  (intracellular)

314. MNXR61961_i, EC 1.1.5.2
   beta-D-glucose + L-glutamine residue <=> an ubiquinol + D-glucono-1,5-lactone  (intracellular)

315. MNXR21689_i
   fluoroacetaldehyde + glycerone phosphate <=> 5-fluoro-5-deoxy-d-ribulose-1-phosphate  (intracellular)

316. MNXR21688_i, EC 5.3.1.-
   5-fluoro-5-deoxy-D-ribose-1-phosphate <=> 5-fluoro-5-deoxy-d-ribulose-1-phosphate  (intracellular)

317. erythrulose-1-phosphate formaldehyde-lyase (glycerone-phosphate-forming) (MNXR7159_i), EC 4.1.2.2
   formaldehyde + glycerone phosphate <=> L-erythrulose 1-phosphate(2-)  (intracellular)
   Genes: MetaCyc_GJFE_3308_MONOMER or MetaCyc_GJFE_3706_MONOMER

318. MNXR49242_i, EC 1.3.5.2
   orotate + an electron-transfer-related quinol <=> (S)-dihydroorotate + an electron-transfer-related quinone  (intracellular)
   Genes: MetaCyc_GJFE_297_MONOMER

319. MNXR49244_i, EC 1.1.5.-
   pyruvate + an electron-transfer-related quinol <=> an electron-transfer-related quinone + (R)-lactate  (intracellular)

320. MNXR22505_i, EC 4.3.2.1
   L-canavanine + fumarate(2-) <=> canavaninosuccinate  (intracellular)
   Genes: MetaCyc_GJFE_2717_MONOMER

321. MNXR20333_i, EC 4.2.1.17, 4.2.1.74
   H2O + a trans-2-enoyl-CoA <=> a (3S)-3-hydroxyacyl-CoA  (intracellular)
   Genes: MetaCyc_GJFE_939_MONOMER

322. MNXR20609_i, EC 5.1.2.3
   a (3R)-3-hydroxyacyl-CoA <=> a (3S)-3-hydroxyacyl-CoA  (intracellular)

323. MNXR61444_i, EC 1.1.1.211, 1.1.1.35
   H(+) + NADH(2-) + 3-oxo-fatty acyl-CoA(4-) <=> a (3S)-3-hydroxyacyl-CoA + NAD(+)  (intracellular)
   Genes: MetaCyc_GJFE_1209_MONOMER

324. MNXR23949_i, EC 1.3.1.9
   H(+) + NADH(2-) + a trans hex-2-enoyl-[acp] <=> a hexanoyl-[acp] + NAD(+)  (intracellular)

325. MNXR61938_i, EC 6.5.1.2
   DNA + NAD(+) + (deoxynucleotides)(m) <=> AMP + beta-nicotinamide D-ribonucleotide + (deoxynucleotides)(m)  (intracellular)
   Genes: MetaCyc_GJFE_3555_MONOMER

326. MNXR23934_i, EC 1.3.1.9
   H(+) + NADH(2-) + a trans-octadec-2-enoyl-[acp] <=> a stearoyl-[acp] + NAD(+)  (intracellular)

327. MNXR11142_i, EC 1.21.4.-, 1.21.4.1
   H(+) + NADH(2-) + D-proline zwitterion <=> 5-aminopentanoate + NAD(+)  (intracellular)

328. MNXR26379_i, EC 1.17.1.4
   2 H(+) + NADH(2-) + urate <=> 9H-xanthine + H2O + NAD(+)  (intracellular)
   Genes: MetaCyc_GJFE_2295_MONOMER or MetaCyc_GJFE_2281_MONOMER or MetaCyc_GJFE_2282_MONOMER or MetaCyc_GJFE_2287_MONOMER or MetaCyc_GJFE_2288_MONOMER or MetaCyc_GJFE_3418_MONOMER

329. Dihydrolipoamide:NAD+ oxidoreductase (MNXR55548_i), EC 1.8.1.4
   H(+) + NADH(2-) + lipoamide <=> (R)-dihydrolipoamide + NAD(+)  (intracellular)
   Genes: MetaCyc_GJFE_92_MONOMER

330. MNXR61473_i, EC 1.8.1.4
   H(+) + NADH(2-) + a [lipoyl-carrier protein] N6-lipoyl-L-lysine <=> a [lipoyl-carrier protein] N6-dihydrolipoyl-L-lysine + NAD(+)  (intracellular)
   Genes: MetaCyc_GJFE_92_MONOMER

331. MNXR22917_i, EC 1.8.1.4
   H(+) + NADH(2-) + a [2-oxoglutarate dehydrogenase E2 protein] N6-lipoyl-L-lysine <=> a [2-oxoglutarate dehydrogenase E2 protein] N6-dihydrolipoyl-L-lysine + NAD(+)  (intracellular)

332. MNXR22908_i, EC 1.1.1.1
   H(+) + NADH(2-) + 2-methylbutanal <=> 2-methylbutan-1-ol + NAD(+)  (intracellular)
   Genes: MetaCyc_GJFE_451_MONOMER or MetaCyc_GJFE_3200_MONOMER or MetaCyc_GJFE_3242_MONOMER

333. MNXR21032_i, EC 1.1.1.1
   H(+) + NADH(2-) + (5-hydroxyindol-3-yl)acetaldehyde <=> NAD(+) + 5-hydroxytryptophol  (intracellular)
   Genes: MetaCyc_GJFE_451_MONOMER or MetaCyc_GJFE_3200_MONOMER or MetaCyc_GJFE_3242_MONOMER

334. MNXR22689_i, EC 1.1.1.1
   H(+) + NADH(2-) + 3-indoleglycolaldehyde <=> NAD(+) + indole-3-glycol  (intracellular)
   Genes: MetaCyc_GJFE_451_MONOMER or MetaCyc_GJFE_3200_MONOMER or MetaCyc_GJFE_3242_MONOMER

335. 3-Methylbutanol:NAD(P) oxidoreductase (MNXR16261_i), EC 1.1.1.1, 1.1.1.265
   H(+) + NADH(2-) + 3-methylbutanal <=> isoamylol + NAD(+)  (intracellular)
   Genes: MetaCyc_GJFE_451_MONOMER or MetaCyc_GJFE_3200_MONOMER or MetaCyc_GJFE_3242_MONOMER

336. RXN66-478
   phytol + NAD(+) <=> phytenal: C20H38O + NADH(2-) + H(+)  (intracellular)

337. Secondary_alcohol:NAD+ oxidoreductase (MNXR8926_i), EC 1.1.1.1, 1.1.1.-
   H(+) + NADH(2-) + ketone <=> a secondary alcohol + NAD(+)  (intracellular)
   Genes: MetaCyc_GJFE_451_MONOMER or MetaCyc_GJFE_3200_MONOMER or MetaCyc_GJFE_3242_MONOMER

338. MNXR22914_i, EC 1.1.1.1
   H(+) + NADH(2-) + 3-methylthiopropanal <=> 3-methylthiopropanol + NAD(+)  (intracellular)
   Genes: MetaCyc_GJFE_451_MONOMER or MetaCyc_GJFE_3200_MONOMER or MetaCyc_GJFE_3242_MONOMER

339. MNXR21100_i, EC 1.1.1.1
   H(+) + NADH(2-) + 3-methoxy-4-hydroxyphenylglycolaldehyde <=> 3-methoxy-4-hydroxyphenylglycol + NAD(+)  (intracellular)
   Genes: MetaCyc_GJFE_451_MONOMER or MetaCyc_GJFE_3200_MONOMER or MetaCyc_GJFE_3242_MONOMER

340. MNXR61936_i, EC 1.3.1.76
   2 H(+) + NADH(2-) + sirohydrochlorin <=> H(+) + precorrin-2(7-) + NAD(+)  (intracellular)
   Genes: MetaCyc_GJFE_3675_MONOMER

341. MNXR5286_i, EC 2.1.1.107
   H(+) + 2 S-adenosyl-L-homocysteine + precorrin-2(7-) <=> 2 S-adenosyl-L-methionine + uroporphyrinogen III(8-)  (intracellular)
   Genes: MetaCyc_GJFE_3677_MONOMER

342. MNXR49698_i, EC 2.1.1.-
   S-adenosyl-L-homocysteine + a methylated methyl acceptor <=> S-adenosyl-L-methionine + a demethylated methyl acceptor  (intracellular)

343. S-Adenosyl-L-methionine:unsaturated-phospholipid methyltransferase (cyclizing) (MNXR19362_i), EC 2.1.1.79
   H(+) + S-adenosyl-L-homocysteine + a phospholipid cyclopropane fatty acid <=> a phospholipid olefinic fatty acid + S-adenosyl-L-methionine  (intracellular)
   Genes: MetaCyc_GJFE_289_MONOMER

344. S-adenosyl-L-methionine:tRNA 5-methylaminomethyl-2-thiouridine methyltransferase (MNXR59168_i), EC 2.1.1.61
   H(+) + S-adenosyl-L-homocysteine + tRNA containing 5-methylaminomethyl-2-thiouridylate <=> S-adenosyl-L-methionine + a tRNA containing 5-aminomethyl-2-thiouridine  (intracellular)
   Genes: MetaCyc_GJFE_1442_MONOMER

345. MNXR9218_i, EC 2.1.1.195
   2 H(+) + S-adenosyl-L-homocysteine + cobalt-precorrin-6A <=> S-adenosyl-L-methionine + cobalt-precorrin-5B  (intracellular)
   Genes: MetaCyc_GJFE_3686_MONOMER

346. MNXR9226_i, EC 3.7.1.12
   H2O + cobalt-precorrin-5A <=> H(+) + cobalt-precorrin-5B + acetaldehyde  (intracellular)
   Genes: MetaCyc_GJFE_3682_MONOMER

347. fluoroacetaldehyde:L-threonine aldehydetransferase (MNXR8202_i), EC 2.2.1.8
   4-fluoro-L-threonine zwitterion + acetaldehyde <=> L-threonine zwitterion + fluoroacetaldehyde  (intracellular)

348. MNXR19333_i, EC 1.13.12.16
   nitroethane + dioxygen <=> nitrite + acetaldehyde + MNXM9214_i  (intracellular)
   Genes: MetaCyc_GJFE_2330_MONOMER

349. pyruvate carboxy-lyase (acetaldehyde-forming) (MNXR4550_i), EC 4.1.1.1, 4.1.1.7, 4.1.1.72, 4.1.1.74, 4.1.1.82
   H(+) + pyruvate <=> CO(2) + acetaldehyde  (intracellular)
   Genes: MetaCyc_GJFE_2192_MONOMER

350. MNXR62871_i, EC 4.1.1.-
   H(+) + 3-oxo monocarboxylic acid <=> CO(2) + methyl ketone  (intracellular)

351. MNXR63219_i
   H(+) + a 2(R)-hydroperoxy fatty acid <=> CO(2) + H2O + fatty aldehyde  (intracellular)

352. MNXR64144_i, EC 1.2.1.-
   H2O + fatty aldehyde + NAD(+) <=> 2 H(+) + NADH(2-) + a 2,3,4-saturated fatty acid  (intracellular)
   Genes: MetaCyc_GJFE_2416_MONOMER

353. MNXR61858_i, EC 6.2.1.3
   diphosphate(3-) + AMP + a 2,3,4-saturated fatty acyl CoA <=> CoA + ATP + a 2,3,4-saturated fatty acid  (intracellular)

354. MNXR64197_i, EC 3.1.2.2
   H2O + a 2,3,4-saturated fatty acyl CoA <=> H(+) + CoA + a 2,3,4-saturated fatty acid  (intracellular)

355. MNXR9877_i, EC 3.6.1.18, 3.6.1.22, 3.6.1.9
   2 H(+) + AMP + NMNH <=> NADH(2-) + H2O  (intracellular)
   Genes: MetaCyc_GJFE_3667_MONOMER

356. MNXR22664_i
   H(+) + NADH(2-) + dipicolinate <=> NAD(+) + (S)-2,3-dihydrodipicolinate  (intracellular)
   Genes: MetaCyc_GJFE_3202_MONOMER or MetaCyc_GJFE_3203_MONOMER

357. RXN66-479
   phytenal: C20H38O + NAD(+) + H2O <=> phytenate: C20H37O2 + NADH(2-) + 2 H(+)  (intracellular)
   Genes: MetaCyc_GJFE_2416_MONOMER

358. MNXR22349_i
   NADH(2-) + H2O <=> (6R)-6beta-hydroxy-1,4,5,6-tetrahydronicotinamide adenine dinucleotide  (intracellular)

359. MNXR22348_i
   NADH(2-) + H2O <=> (6S)-6beta-hydroxy-1,4,5,6-tetrahydronicotinamide adenine dinucleotide  (intracellular)

360. RXN-13854
   NH4(+) + 2 H2O + 3 NAD(+) <=> nitrite + 3 NADH(2-) + 4 H(+)  (intracellular)
   Genes: MetaCyc_GJFE_2646_MONOMER

361. MNXR24001_i, EC 1.2.1.3
   H2O + NAD(+) + 3-dimethylsulfoniopropionaldehyde <=> 2 H(+) + NADH(2-) + S,S-dimethyl-beta-propiothetin  (intracellular)
   Genes: MetaCyc_GJFE_2416_MONOMER

362. MNXR22555_i, EC 1.2.1.3
   H2O + D-glyceraldehyde 3-phosphate + NAD(+) <=> 2 H(+) + NADH(2-) + 3-phospho-D-glycerate  (intracellular)
   Genes: MetaCyc_GJFE_2416_MONOMER

363. MNXR62414_i, EC 1.2.1.3
   2 H(+) + NADH(2-) + (2-trans-6-trans)-farnesoate <=> (2E,6E)-farnesal + H2O + NAD(+)  (intracellular)
   Genes: MetaCyc_GJFE_2416_MONOMER

364. galactitol-1-phosphate:NAD+ oxidoreductase (MNXR9751_i), EC 1.1.1.251
   H(+) + NADH(2-) + L-tagatofuranose 6-phosphate(2-) <=> galactitol 1-phosphate + NAD(+)  (intracellular)
   Genes: MetaCyc_GJFE_2539_MONOMER

365. MNXR20704_i, EC 1.2.1.3
   H2O + octanal + NAD(+) <=> 2 H(+) + NADH(2-) + octanoate  (intracellular)
   Genes: MetaCyc_GJFE_2416_MONOMER

366. MNXR63220_i, EC 1.2.1.3
   H2O + fatty aldehyde + NAD(+) <=> H(+) + NADH(2-) + fatty acid anion  (intracellular)
   Genes: MetaCyc_GJFE_2416_MONOMER

367. N-Acyl-D-amino acid amidohydrolase (MNXR7062_i), EC 3.5.1.81
   H2O + a N-acyl-D-amino acid <=> fatty acid anion + a D-amino acid  (intracellular)
   Genes: MetaCyc_GJFE_3089_MONOMER or MetaCyc_GJFE_3423_MONOMER

368. Acyl-CoA hydrolase (MNXR10704_i), EC 3.1.2.18, 3.1.2.19, 3.1.2.20
   H2O + acyl-CoA <=> H(+) + CoA + fatty acid anion  (intracellular)
   Genes: MetaCyc_GJFE_2160_MONOMER

369. amino-acid racemase (MNXR14764_i), EC 5.1.1.10
   an L-amino acid <=> a D-amino acid  (intracellular)
   Genes: MetaCyc_GJFE_570_MONOMER or MetaCyc_GJFE_2234_MONOMER or MetaCyc_GJFE_3049_MONOMER

370. MNXR64148_i, EC 1.2.1.-
   H2O + fatty aldehyde + NAD(+) <=> 2 H(+) + NADH(2-) + a straight chain 2,3,4-saturated fatty acid  (intracellular)

371. MNXR62049_i, EC 1.9.6.1
   nitrite + ferricytochrome <=> nitrate + ferrocytochrome  (intracellular)

372. MNXR24220_i, EC 1.7.2.2
   7 H(+) + nitrite + 6 a reduced cytochrome c552 <=> 6 an oxidized cytochrome c552 + NH4(+) + 2 H2O  (intracellular)
   Genes: MetaCyc_GJFE_2646_MONOMER

373. Cystathionine L-homocysteine-lyase (deaminating) (MNXR14767_i), EC 4.4.1.8
   H2O + cystathionine <=> homocysteine zwitterion + NH4(+) + pyruvate  (intracellular)
   Genes: CD630_24840 or CD630_26960 or CD630_27330 or CD630_30290

374. MNXR2930_i, EC 2.1.1.10
   H(+) + 2 L-methionine zwitterion <=> S-methyl-L-methionine zwitterion + homocysteine zwitterion  (intracellular)
   Genes: MetaCyc_GJFE_3862_MONOMER

375. RXN-14033
   alpha-aminobutyric acid + H2O <=> 2-oxobutanoate + NH4(+) + 2 H(+)  (intracellular)
   Genes: MetaCyc_GJFE_3843_MONOMER

376. MNXR37222_i, EC 2.5.1.61
   4 H(+) + H2O + 4 porphobilinogen(1-) <=> 4 H(+) + 4 NH4(+) + hydroxymethylbilane  (intracellular)
   Genes: MetaCyc_GJFE_3678_MONOMER

377. 2,3-diaminopropanoate ammonia-lyase (adding water; pyruvate-forming) (MNXR1428_i), EC 4.3.1.15
   H(+) + 3-amino-L-alanine + H2O <=> 2 NH4(+) + pyruvate  (intracellular)
   Genes: MetaCyc_GJFE_2293_MONOMER or MetaCyc_GJFE_3425_MONOMER

378. MNXR21402_i
   N-acetylmuramoyl-L-alanyl-D-isoglutaminyl-N-(β-D-asparatyl)-L-lysyl-D-alanine-diphosphoundecaprenyl-N-acetylglucosamine + NH4(+) <=> N-acetylmuramoyl-L-alanyl-D-isoglutaminyl-N-(β-D-asparaginyl)-L-lysyl-D-alanine-diphosphoundecaprenyl-N-acetylglucosamine + H2O  (intracellular)

379. MNXR62355_i, EC 2.4.1.129
   H(+) + a peptidoglycan dimer (tetrapeptide) + Undecaprenyl diphosphate <=> 2 N-acetylmuramoyl-L-alanyl-D-isoglutaminyl-N-(β-D-asparaginyl)-L-lysyl-D-alanine-diphosphoundecaprenyl-N-acetylglucosamine  (intracellular)

380. MNXR61471_i, EC 1.7.2.2
   7 H(+) + nitrite + 6 a reduced c-type cytochrome <=> NH4(+) + 2 H2O + 6 ferricytochrome c  (intracellular)
   Genes: MetaCyc_GJFE_2646_MONOMER

381. MNXR62050_i, EC 1.7.2.5
   H2O + 2 ferricytochrome c + dinitrogen oxide <=> 2 H(+) + 2 a reduced c-type cytochrome + 2 nitric oxide  (intracellular)
   Genes: MetaCyc_GJFE_1320_MONOMER

382. MNXR63083_i, EC 1.7.2.-
   3 H(+) + a reduced c-type cytochrome + nitric oxide <=> ferricytochrome c + hydroxylamine  (intracellular)

383. MNXR62554_i, EC 1.7.2.4
   H2O + 2 ferricytochrome c + dinitrogen <=> 2 H(+) + 2 a reduced c-type cytochrome + dinitrogen oxide  (intracellular)

384. MNXR62051_i, EC 1.7.2.1
   H2O + nitric oxide + ferricytochrome c <=> 2 H(+) + nitrite + a reduced c-type cytochrome  (intracellular)
   Genes: MetaCyc_GJFE_2646_MONOMER

385. MNXR22557_i
   pyruvate + hydroxylamine <=> H2O + pyruvate oxime  (intracellular)

386. R09996 (MNXR21517_i)
   dioxygen + dinitrogen <=> 2 nitric oxide  (intracellular)

387. MNXR21404_i
   H(+) + N-acetylmuramoyl-L-alanyl-D-glutamyl-L-lysyl-D-alanine-diphosphoundecaprenyl-N-acetylglucosamine + NH4(+) <=> H(+) + N-acetylmuramoyl-L-alanyl-D-isoglutaminyl-L-lysyl-D-alanyl-diphosphoundecaprenyl-N-acetylglucosamine + H2O  (intracellular)

388. MNXR21403_i, EC 6.3.1.12
   H(+) + N-acetylmuramoyl-L-alanyl-D-isoglutaminyl-N-(β-D-asparatyl)-L-lysyl-D-alanine-diphosphoundecaprenyl-N-acetylglucosamine + ADP + phosphate <=> N-acetylmuramoyl-L-alanyl-D-isoglutaminyl-L-lysyl-D-alanyl-diphosphoundecaprenyl-N-acetylglucosamine + ATP + D-aspartate(1-)  (intracellular)

389. MNXR24226_i
   H(+) + NH4(+) <=> NH4(+)  (intracellular)

390. MNXR62931_i, EC 1.4.3.19
   H(+) + 2-iminoacetate + H2O <=> NH4(+) + glyoxylate  (intracellular)

391. MNXR37249_i, EC 3.5.4.8
   H2O + 4-aminoimidazole <=> 2 H(+) + NH4(+) + 4-imidazolone  (intracellular)

392. MNXR37275_i, EC 3.5.2.-
   H(+) + H2O + 4-imidazolone <=> N-formimidoylglycine zwitterion  (intracellular)

393. MNXR49349_i, EC 3.5.3.15
   H2O + a [protein]-L-arginine <=> NH4(+) + a [protein]-L-citrulline  (intracellular)
   Genes: MetaCyc_GJFE_2243_MONOMER

394. N-carbamoyl-L-amino acid amidohydrolase (MNXR16285_i), EC 3.5.1.87
   CO(2) + NH4(+) + an L-amino acid <=> N-carbamoyl-L-amino acid + H2O  (intracellular)
   Genes: MetaCyc_GJFE_2233_MONOMER

395. acetyl-phosphate ammonia:thioredoxin disulfide oxidoreductase(glycine-forming) (MNXR8038_i), EC 1.21.4.2
   H(+) + thioredoxin + glycine + phosphate <=> thioredoxin disulfide + NH4(+) + H2O + acetyl phosphate(2-)  (intracellular)
   Genes: MetaCyc_GJFE_2571_MONOMER or MetaCyc_GJFE_2564_MONOMER or MetaCyc_GJFE_2565_MONOMER or MetaCyc_GJFE_2568_MONOMER

396. acetyl-phosphate methylamine:thioredoxin disulfide oxidoreductase(N-methylglycine-forming) (MNXR8033_i), EC 1.21.4.3
   H(+) + thioredoxin + sarcosine + phosphate <=> thioredoxin disulfide + H2O + methylammonium + acetyl phosphate(2-)  (intracellular)
   Genes: MetaCyc_GJFE_1925_MONOMER

397. MNXR64198_i
   thioredoxin <=> thioredoxin disulfide + 2 e(-)  (intracellular)

398. 2'-Deoxyribonucleoside triphosphate:oxydized-thioredoxin 2'-oxidoreductase (MNXR7456_i), EC 1.17.4.2
   thioredoxin + ribonucleoside triphosphate <=> thioredoxin disulfide + H2O + 2'-deoxyribonucleoside triphosphate  (intracellular)
   Genes: MetaCyc_GJFE_193_MONOMER

399. Deoxynucleoside triphosphate:DNA deoxynucleotidyltransferase (MNXR59141_i), EC 2.7.7.31, 2.7.7.49, 2.7.7.7
   2'-deoxyribonucleoside triphosphate + DNA <=> diphosphate(3-) + DNA  (intracellular)
   Genes: MetaCyc_GJFE_2608_MONOMER or MetaCyc_GJFE_2_MONOMER or MetaCyc_GJFE_23_MONOMER or MetaCyc_GJFE_1038_MONOMER or MetaCyc_GJFE_1290_MONOMER or MetaCyc_GJFE_1468_MONOMER or MetaCyc_GJFE_3650_MONOMER or MetaCyc_GJFE_3809_MONOMER

400. MNXR61738_i, EC 3.2.2.21
   DNA + an alkylated nucleobase <=> an alkylated DNA + H2O  (intracellular)
   Genes: MetaCyc_GJFE_1665_MONOMER

401. MNXR36846_i, EC 3.1.11.2
   DNA <=> DNA + a nucleoside monophosphate  (intracellular)
   Genes: MetaCyc_GJFE_1505_MONOMER

402. MNXR37998_i, EC 3.1.13.1
   a tRNA precursor with a 5' extension and a long 3' trailer <=> a tRNA precursor with a 5' extension and a short 3' extension + a nucleoside monophosphate  (intracellular)
   Genes: MetaCyc_GJFE_1323_MONOMER or MetaCyc_GJFE_1603_MONOMER or MetaCyc_GJFE_1750_MONOMER

403. MNXR24313_i, EC 3.1.26.12
   a polycistronic tRNA precursor <=> a tRNA precursor with a 5' extension and a short 3' extension + a polycistronic tRNA precursor  (intracellular)
   Genes: MetaCyc_GJFE_1323_MONOMER or MetaCyc_GJFE_1603_MONOMER or MetaCyc_GJFE_1750_MONOMER

404. MNXR19665_i, EC 3.1.26.5
   a tRNA precursor with a 5' extension and a short 3' extension <=> a single-stranded RNA + a tRNA precursor with a short 3' extension  (intracellular)
   Genes: MetaCyc_GJFE_1323_MONOMER or MetaCyc_GJFE_1603_MONOMER or MetaCyc_GJFE_1750_MONOMER or MetaCyc_GJFE_3953_MONOMER